iCAC490 (Fxe/biomodels): Aminosugars metabolism
Organism: Clostridium acetobutylicum ATCC 824
8 reactions and 7 genes.

- NH3 + D-Fructose 6-phosphate => H2O + 0.99 H+ + D-Glucosamine 6-phosphate in the cytoplasm. D-glucosamine-6-phosphate aminohydrolase (ketol isomerizing) (EC 3.5.99.6), encoded by CAC0187.
- 0.05 H+ + alpha-D-Glucosamine 1-phosphate <=> D-Glucosamine 6-phosphate in the cytoplasm. D-Glucosamine 1-phosphate 1,6-phosphomutase (EC 5.4.2.10), encoded by Unassigned.
- L-Glutamine + D-Fructose 6-phosphate => L-Glutamate + 1.01 H+ + D-Glucosamine 6-phosphate in the cytoplasm. L-glutamine:D-fructose-6-phosphate isomerase (deaminating) (EC 2.6.1.16), encoded by CAC0158.
- H2O + N-Acetyl-D-glucosamine 6-phosphate => Acetate + H+ + D-Glucosamine 6-phosphate in the cytoplasm. N-Acetyl-D-glucosamine-6-phosphate amidohydrolase (EC 3.5.1.25), encoded by CAC0188.
- NADP+ + UDP-N-acetylmuramate <=> NADPH + H+ + UDP-N-acetyl-3-(1-carboxyvinyl)-D-glucosamine in the cytoplasm. UDP-N-acetylmuramate:NADP+ oxidoreductase (EC 1.1.1.158), encoded by CAC0510.
- Acetyl-CoA + 0.05 H+ + alpha-D-Glucosamine 1-phosphate => CoA + N-Acetyl-D-glucosamine 1-phosphate in the cytoplasm. Acetyl-CoA:D-glucosamine-1-phosphate N-acetyltransferase (EC 2.3.1.157), encoded by CAC3222.
- UTP + 0.48 H+ + N-Acetyl-D-glucosamine 1-phosphate => Diphosphate + UDP-N-acetyl-D-glucosamine in the cytoplasm. NaN (EC 2.7.7.23), encoded by CAC3222.
- UDP-N-acetyl-D-glucosamine + Phosphoenolpyruvate + 0.38 H+ => Orthophosphate + UDP-N-acetyl-3-(1-carboxyvinyl)-D-glucosamine in the cytoplasm. Phosphoenolpyruvate:UDP-N-acetyl-D-glucosamine (EC 2.5.1.7), encoded by CAC2862|CAC3539.

Genes: CAC3222, CAC2862|CAC3539, CAC0187, CAC0158, CAC0188, Unassigned, CAC0510